A KEGG organism pathway
Organism: Priestia aryabhattai (Prokaryotes > Bacteria > Bacilli > Priestia)
Genes are placed on KEGG's reference pathway by orthology. The organism may not use every step.
Only part of this genome's gene assignments is listed here.

[Reaction sequence 1]
(1) D-Fructose 6-phosphate => D-Glucosamine 6-phosphate. L-Glutamine + D-Fructose 6-phosphate <=> L-Glutamate + D-Glucosamine 6-phosphate (R00768, EC 2.6.1.16). Catalysed by glutamine---fructose-6-phosphate transaminase (isomerizing): glmS (I5S86_00660).
(2) D-Glucosamine 6-phosphate => alpha-D-Glucosamine 1-phosphate. alpha-D-Glucosamine 1-phosphate <=> D-Glucosamine 6-phosphate (R02060, EC 5.4.2.10). Catalysed by phosphoglucosamine mutase: glmM (I5S86_04500).
(3) alpha-D-Glucosamine 1-phosphate => N-Acetyl-alpha-D-glucosamine 1-phosphate. Acetyl-CoA + alpha-D-Glucosamine 1-phosphate <=> CoA + N-Acetyl-alpha-D-glucosamine 1-phosphate (R05332, EC 2.3.1.157). Catalysed by bifunctional UDP-N-acetylglucosamine pyrophosphorylase / glucosamine-1-phosphate N-acetyltransferase: glmU (I5S86_00670).
(4) N-Acetyl-alpha-D-glucosamine 1-phosphate => UDP-N-acetyl-alpha-D-glucosamine. UTP + N-Acetyl-alpha-D-glucosamine 1-phosphate <=> Diphosphate + UDP-N-acetyl-alpha-D-glucosamine (R00416, EC 2.7.7.23). Catalysed by bifunctional UDP-N-acetylglucosamine pyrophosphorylase / glucosamine-1-phosphate N-acetyltransferase: glmU.
(5) UDP-N-acetyl-alpha-D-glucosamine => UDP-N-acetyl-3-(1-carboxyvinyl)-D-glucosamine. Phosphoenolpyruvate + UDP-N-acetyl-alpha-D-glucosamine <=> UDP-N-acetyl-3-(1-carboxyvinyl)-D-glucosamine + Orthophosphate (R00660, EC 2.5.1.7). Catalysed by UDP-N-acetylglucosamine 1-carboxyvinyltransferase: murA (I5S86_23955).
(6) UDP-N-acetyl-3-(1-carboxyvinyl)-D-glucosamine => UDP-N-acetylmuramate. UDP-N-acetylmuramate + NAD+ <=> UDP-N-acetyl-3-(1-carboxyvinyl)-D-glucosamine + NADH + H+ (R03191, EC 1.3.1.98). Catalysed by UDP-N-acetylmuramate dehydrogenase: murB (I5S86_08425). Alternatively: UDP-N-acetylmuramate + NADP+ <=> UDP-N-acetyl-3-(1-carboxyvinyl)-D-glucosamine + NADPH + H+ (R03192, EC 1.3.1.98). Catalysed by UDP-N-acetylmuramate dehydrogenase: murB.

[Reaction sequence 2]
(1) D-Glucose 1-phosphate => dTDP-glucose. dTTP + D-Glucose 1-phosphate <=> Diphosphate + dTDP-glucose (R02328, EC 2.7.7.24). Catalysed by glucose-1-phosphate thymidylyltransferase: rfbA (I5S86_07775).
(2) dTDP-glucose => dTDP-4-oxo-6-deoxy-D-glucose. dTDP-glucose <=> dTDP-4-oxo-6-deoxy-D-glucose + H2O (R06513, EC 4.2.1.46). Catalysed by dTDP-glucose 4,6-dehydratase: rfbB (I5S86_07785).
(3) dTDP-4-oxo-6-deoxy-D-glucose <=> dTDP-4-dehydro-beta-L-rhamnose (R06514, EC 5.1.3.13). Catalysed by dTDP-4-dehydrorhamnose 3,5-epimerase: rfbC (I5S86_07770), I5S86_21305, rfbC (I5S86_27595).
(4) dTDP-4-dehydro-beta-L-rhamnose => dTDP-L-rhamnose. dTDP-L-rhamnose + NADP+ <=> dTDP-4-dehydro-beta-L-rhamnose + NADPH + H+ (R02777, EC 1.1.1.133). Catalysed by dTDP-4-dehydrorhamnose reductase: I5S86_03660, rfbD (I5S86_07780), rfbD (I5S86_27600).

[Reaction sequence 3]
(1) alpha-D-Glucose => alpha-D-Glucose 6-phosphate. ATP + alpha-D-Glucose <=> ADP + alpha-D-Glucose 6-phosphate (R01786, EC 2.7.1.2). Catalysed by glucokinase: I5S86_23770.
(2) alpha-D-Glucose 6-phosphate => D-Glucose 1-phosphate. D-Glucose 1-phosphate <=> alpha-D-Glucose 6-phosphate (R00959, EC 5.4.2.2). Catalysed by phosphoglucomutase: I5S86_16350; phosphomannomutase / phosphoglucomutase: I5S86_01630, I5S86_07745.
(3) D-Glucose 1-phosphate => UDP-glucose. UTP + D-Glucose 1-phosphate <=> Diphosphate + UDP-glucose (R00289, EC 2.7.7.9). Catalysed by UTP--glucose-1-phosphate uridylyltransferase: galU (I5S86_17600).

[Reaction sequence 4 (genes listed for only part of it)]
(1) 1,6-Anhydro-N-acetyl-beta-muramate => N-Acetylmuramic acid 6-phosphate. Reaction R12755.
(2) N-Acetylmuramic acid 6-phosphate => N-Acetylmuramate. N-Acetylmuramic acid 6-phosphate + H2O <=> N-Acetylmuramate + Orthophosphate (R11785, EC 3.1.3.105). Catalysed by N-acetyl-D-muramate 6-phosphate phosphatase: mupP (I5S86_07680).
(3) N-Acetylmuramate => N-Acetylmuramic acid alpha-1-phosphate. N-Acetylmuramate + ATP <=> N-Acetylmuramic acid alpha-1-phosphate + ADP (R11024, EC 2.7.1.221). Catalysed by N-acetylmuramate 1-kinase: I5S86_26770.
(4) N-Acetylmuramic acid alpha-1-phosphate => UDP-N-acetylmuramate. N-Acetylmuramic acid alpha-1-phosphate + UTP <=> UDP-N-acetylmuramate + Diphosphate (R11025, EC 2.7.7.99). Catalysed by N-acetyl-alpha-D-muramate 1-phosphate uridylyltransferase: I5S86_26765.

[Reaction sequence 5 (genes listed for only part of it)]
(1) D-Ribulose 5-phosphate => D-Arabinose 5-phosphate. Reaction R01530.
(2) D-Arabinose 5-phosphate => 3-Deoxy-D-manno-octulosonate 8-phosphate. 3-Deoxy-D-manno-octulosonate 8-phosphate + Orthophosphate <=> Phosphoenolpyruvate + D-Arabinose 5-phosphate + H2O (R03254, EC 2.5.1.55). Catalysed by 2-dehydro-3-deoxyphosphooctonate aldolase (KDO 8-P synthase): kdsA (I5S86_07920).
(3) 3-Deoxy-D-manno-octulosonate 8-phosphate => 3-Deoxy-D-manno-octulosonate. Reaction R03350.
(4) 3-Deoxy-D-manno-octulosonate => CMP-3-deoxy-D-manno-octulosonate. CTP + 3-Deoxy-D-manno-octulosonate <=> Diphosphate + CMP-3-deoxy-D-manno-octulosonate (R03351, EC 2.7.7.38). Catalysed by 3-deoxy-manno-octulosonate cytidylyltransferase (CMP-KDO synthetase): kdsB (I5S86_08415).

[Reaction sequence 6 (genes listed for only part of it)]
(1) Sedoheptulose 7-phosphate => D-glycero-beta-D-manno-Heptose 7-phosphate. Reaction R05645.
(2) D-glycero-beta-D-manno-Heptose 7-phosphate => D-glycero-beta-D-manno-Heptose 1,7-bisphosphate. ATP + D-glycero-beta-D-manno-Heptose 7-phosphate <=> ADP + D-glycero-beta-D-manno-Heptose 1,7-bisphosphate (R05646, EC 2.7.1.167). Catalysed by D-beta-D-heptose 7-phosphate kinase / D-beta-D-heptose 1-phosphate adenosyltransferase: hldE (I5S86_03555).
(3) D-glycero-beta-D-manno-Heptose 1,7-bisphosphate => D-glycero-beta-D-manno-Heptose 1-phosphate. D-glycero-beta-D-manno-Heptose 1,7-bisphosphate + H2O <=> D-glycero-beta-D-manno-Heptose 1-phosphate + Orthophosphate (R05647, EC 3.1.3.82). Catalysed by D-glycero-D-manno-heptose 1,7-bisphosphate phosphatase: gmhB (I5S86_01085).
(4) D-glycero-beta-D-manno-Heptose 1-phosphate => ADP-D-glycero-beta-D-manno-heptose. ATP + D-glycero-beta-D-manno-Heptose 1-phosphate <=> Diphosphate + ADP-D-glycero-beta-D-manno-heptose (R05644, EC 2.7.7.70). Catalysed by D-beta-D-heptose 7-phosphate kinase / D-beta-D-heptose 1-phosphate adenosyltransferase: hldE.
(5) ADP-D-glycero-beta-D-manno-heptose => ADP-L-glycero-beta-D-manno-heptose. Reaction R05176.

[Reaction sequence 7 (genes listed for only part of it)]
(1) D-Glucose 1-phosphate => CDP-glucose. CTP + D-Glucose 1-phosphate <=> Diphosphate + CDP-glucose (R00956, EC 2.7.7.33). Catalysed by glucose-1-phosphate cytidylyltransferase: rfbF (I5S86_21315).
(2) CDP-glucose => CDP-4-dehydro-6-deoxy-D-glucose. CDP-glucose <=> CDP-4-dehydro-6-deoxy-D-glucose + H2O (R02426, EC 4.2.1.45). Catalysed by CDP-glucose 4,6-dehydratase: rfbG (I5S86_21310).
(3) CDP-4-dehydro-6-deoxy-D-glucose => CDP-4-dehydro-3,6-dideoxy-D-glucose. Reaction R03391 or R03392.
(4) CDP-4-dehydro-3,6-dideoxy-D-glucose => CDP-abequose. Reaction R08711.

[Further reactions]
  UDP-N-acetyl-alpha-D-glucosamine => UDP-2-acetamido-2,6-dideoxy-beta-L-arabino-hexos-4-ulose. UDP-N-acetyl-alpha-D-glucosamine <=> UDP-2-acetamido-2,6-dideoxy-beta-L-arabino-hexos-4-ulose + H2O (R09697, EC 4.2.1.115). Catalysed by UDP-N-acetylglucosamine 4,6-dehydratase: pseB (I5S86_21275).
  Pseudaminic acid => CMP-pseudaminic acid. Pseudaminic acid + CTP <=> CMP-pseudaminic acid + Diphosphate (R09843, EC 2.7.7.81). Catalysed by pseudaminic acid cytidylyltransferase: pseF (I5S86_21265).
  D-Mannose 6-phosphate <=> D-Mannose 1-phosphate (R01818, EC 5.4.2.8). Catalysed by phosphomannomutase / phosphoglucomutase: I5S86_01630, I5S86_07745.
  GDP-mannose => GDP-4-dehydro-6-deoxy-D-mannose. GDP-mannose <=> GDP-4-dehydro-6-deoxy-D-mannose + H2O (R00888, EC 4.2.1.47). Catalysed by GDPmannose 4,6-dehydratase: gmd (I5S86_07850).
  D-glycero-alpha-D-manno-Heptose 1,7-bisphosphate => D-glycero-alpha-D-manno-Heptose 1-phosphate. D-glycero-alpha-D-manno-Heptose 1,7-bisphosphate + H2O <=> D-glycero-alpha-D-manno-Heptose 1-phosphate + Orthophosphate (R09771, EC 3.1.3.83). Catalysed by D-glycero-D-manno-heptose 1,7-bisphosphate phosphatase: gmhB.
  UDP-N-acetyl-alpha-D-glucosamine <=> UDP-N-acetyl-D-mannosamine (R00420, EC 5.1.3.14). Catalysed by UDP-N-acetylglucosamine 2-epimerase (non-hydrolysing): wecB (I5S86_16200).
  UDP-glucose <=> UDP-alpha-D-galactose (R00291, EC 5.1.3.2). Catalysed by UDP-glucose 4-epimerase: I5S86_03665, galE (I5S86_16125).
  alpha-D-Glucose 6-phosphate <=> D-Fructose 6-phosphate (R13199, EC 5.3.1.9). Catalysed by glucose-6-phosphate isomerase: pgi (I5S86_04590).
  N-Acetyl-D-glucosamine => N-Acetyl-alpha-D-glucosamine 1-phosphate. N-Acetyl-D-glucosamine + ATP <=> N-Acetyl-alpha-D-glucosamine 1-phosphate + ADP (R08968, EC 2.7.1.162, 2.7.1.-). Catalysed by N-acetylmuramate 1-kinase: I5S86_26770.

Name of this pathway: Biosynthesis of nucleotide sugars - Priestia aryabhattai
KEGG pathway parh01250
Class: Pathway map

[Modules complete in this genome]
  CMP-KDO biosynthesis, ribulose-5P => CMP-KDO (M00063)
  UDP-Glc biosynthesis, Glc => UDP-Glc (M00549)
  dTDP-L-Rha biosynthesis, Glc-1P => dTDP-L-Rha (M00793)
  UDP-GlcNAc biosynthesis, prokaryotes, Fru-6P => UDP-GlcNAc (M00909)
  UDP-MurNAc biosynthesis, Fru-6P => UDP-MurNAc (M00995)
  UDP-MurNAc biosynthesis, anhMurNAc => UDP-MurNAc (M00996)
  GDP-Man biosynthesis, Fru-6P => GDP-Man (M01000)
  GDP-6-deoxy-Tal biosynthesis, GDP-Man => GDP-6-deoxy-Tal (M01019)
